iSlop (maureencarey/paradigm): Nucleotides
Organism: an organism or community that the file does not name
7 reactions and 5 genes.
The model file names no subsystems; reactions are grouped by the subsystem or pathway that their identifiers have in BiGG, VMH, KEGG or MetaCyc, so a group may be only a fragment of its pathway.

1. Sulfate adenylyltransferase, EC 2.7.7.4
   ATP + H+ + Sulfate => Adenosine 5'-phosphosulfate + Diphosphate  (cytoplasm)
   Rhea 18136, 18134; KEGG R00529; MetaNetX MNXR104240

2. Adenosine monophosphate deaminase, EC 3.5.4.6, 3.5.4.17
   AMP + H2O + H+ => IMP + Ammonium  (cytoplasm)
   Rhea 14777, 14780; KEGG R00181; MetaNetX MNXR95824

3. Nucleoside-diphosphate kinase (ATP dIDP), EC 2.7.4.6
   ATP + DIDP; 2'-deoxyinosine-5'-diphosphate(3-) => ADP + DITP(4-)  (cytoplasm)
   Rhea 30940, 30942; KEGG R03530; MetaNetX MNXR101934

4. Adenylate kinase (d form)
   DAMP + DATP => 2 DADP  (cytoplasm)
   MetaNetX MNXR95454

5. Nucleoside-diphosphatase (IDP), extracellular, EC 3.6.1.64, 3.6.1.6, 3.6.1.5
   H2O + IDP => H+ + IMP + Phosphate  (extracellular)
   Genes: SLOPH_378 or SLOPH_247
   Rhea 35209, 35210; KEGG R00961; MetaNetX MNXR100807

6. IDP-apyrase, EC 3.6.1.64, 3.6.1.6, 3.6.1.5
   H2O + IDP => H+ + IMP + Phosphate  (cytoplasm)
   Genes: SLOPH_378 or SLOPH_247
   Rhea 35209, 35210; KEGG R00961; MetaNetX MNXR100807

7. Dinucleosidetriphosphatase, EC 3.6.1.29
   P1,P3-Bis(5'-adenosyl) triphosphate + H2O => ADP + AMP + 2 H+  (cytoplasm)
   Genes: SLOPH_436 or SLOPH_437 or SLOPH_438
   Rhea 13894, 13893; KEGG R00187; MetaNetX MNXR96340